Pathway: Microbial metabolism in diverse environments - Streptomyces xanthophaeus (part 1 of 2)
KEGG pathway sxt01120
Organism: Streptomyces xanthophaeus (Prokaryotes > Bacteria > Actinomycetota > Streptomyces)
Genes are placed on KEGG's reference pathway by orthology. The organism may not use every step.
Class: Pathway map

[Pentose phosphate pathway (Pentose phosphate cycle) (module M00004, complete in this genome)]
1) beta-D-Glucose 6-phosphate <=> D-Glucono-1,5-lactone 6-phosphate. beta-D-Glucose 6-phosphate + NADP+ <=> D-Glucono-1,5-lactone 6-phosphate + NADPH + H+ (R02736, EC 1.1.1.363, 1.1.1.49). Catalysed by glucose-6-phosphate 1-dehydrogenase: zwf2 (KPP03845_102148). Alternatively: beta-D-Glucose 6-phosphate + NAD+ <=> D-Glucono-1,5-lactone 6-phosphate + NADH + H+ (R10907, EC 1.1.1.363). Catalysed by glucose-6-phosphate 1-dehydrogenase: zwf2.
2) D-Glucono-1,5-lactone 6-phosphate <=> 6-Phospho-D-gluconate. D-Glucono-1,5-lactone 6-phosphate + H2O <=> 6-Phospho-D-gluconate (R02035, EC 3.1.1.31). Catalysed by 6-phosphogluconolactonase: pgl_2 (KPP03845_102150).
3) 6-Phospho-D-gluconate <=> D-Ribulose 5-phosphate. 6-Phospho-D-gluconate + NADP+ <=> D-Ribulose 5-phosphate + CO2 + NADPH + H+ (R01528, EC 1.1.1.44). Catalysed by 6-phosphogluconate dehydrogenase: KPP03845_103864, gndA (KPP03845_106295). Alternatively: 6-Phospho-D-gluconate + NAD+ <=> D-Ribulose 5-phosphate + CO2 + NADH + H+ (R10221, EC 1.1.1.343). Catalysed by 6-phosphogluconate dehydrogenase: KPP03845_103864, gndA.
4) D-Ribulose 5-phosphate <=> D-Xylulose 5-phosphate (R01529, EC 5.1.3.1). Catalysed by ribulose-phosphate 3-epimerase: rpe (KPP03845_101707).
5) From the product of step 3: D-Ribulose 5-phosphate <=> D-Ribose 5-phosphate. D-Ribose 5-phosphate <=> D-Ribulose 5-phosphate (R01056, EC 5.3.1.6). Catalysed by ribose 5-phosphate isomerase B: rpiB (KPP03845_102800).
6) D-Ribose 5-phosphate + D-Xylulose 5-phosphate <=> Sedoheptulose 7-phosphate + D-Glyceraldehyde 3-phosphate. Sedoheptulose 7-phosphate + D-Glyceraldehyde 3-phosphate <=> D-Ribose 5-phosphate + D-Xylulose 5-phosphate (R01641, EC 2.2.1.1). Catalysed by transketolase: tkt (KPP03845_102146), fas3 (KPP03845_106157), fas2_2 (KPP03845_106158).
7) Sedoheptulose 7-phosphate + D-Glyceraldehyde 3-phosphate <=> D-Erythrose 4-phosphate + D-Fructose 6-phosphate (R08575, EC 2.2.1.2). Catalysed by transaldolase: tal_1 (KPP03845_102147).
8) D-Erythrose 4-phosphate + D-Xylulose 5-phosphate <=> D-Fructose 6-phosphate + D-Glyceraldehyde 3-phosphate. D-Fructose 6-phosphate + D-Glyceraldehyde 3-phosphate <=> D-Erythrose 4-phosphate + D-Xylulose 5-phosphate (R01067, EC 2.2.1.1). Catalysed by transketolase: tkt, fas3, fas2_2.
9) D-Fructose 6-phosphate <=> alpha-D-Glucose 6-phosphate. alpha-D-Glucose 6-phosphate <=> D-Fructose 6-phosphate (R13199, EC 5.3.1.9). Catalysed by glucose-6-phosphate isomerase: pgi (KPP03845_102151).
10) alpha-D-Glucose 6-phosphate <=> beta-D-Glucose 6-phosphate (R02739, EC 5.3.1.9). Catalysed by glucose-6-phosphate isomerase: pgi.

[Ectoine biosynthesis, aspartate => ectoine (module M00033, complete in this genome)]
1) L-Aspartate <=> 4-Phospho-L-aspartate. ATP + L-Aspartate <=> ADP + 4-Phospho-L-aspartate (R00480, EC 2.7.2.4). Catalysed by aspartate kinase: ask (KPP03845_103657).
2) 4-Phospho-L-aspartate <=> L-Aspartate 4-semialdehyde. L-Aspartate 4-semialdehyde + Orthophosphate + NADP+ <=> 4-Phospho-L-aspartate + NADPH + H+ (R02291, EC 1.2.1.11). Catalysed by aspartate-semialdehyde dehydrogenase: asd_1 (KPP03845_102814), asd_2 (KPP03845_103656).
3) L-Aspartate 4-semialdehyde <=> L-2,4-Diaminobutanoate. L-Glutamate + L-Aspartate 4-semialdehyde <=> 2-Oxoglutarate + L-2,4-Diaminobutanoate (R06977, EC 2.6.1.76). Catalysed by diaminobutyrate-2-oxoglutarate transaminase: ectB (KPP03845_100692), dat_2 (KPP03845_105496).
4) L-2,4-Diaminobutanoate <=> N(gamma)-Acetyldiaminobutyrate. L-2,4-Diaminobutanoate + Acetyl-CoA <=> N(gamma)-Acetyldiaminobutyrate + CoA (R06978, EC 2.3.1.178). Catalysed by L-2,4-diaminobutyric acid acetyltransferase: ectA (KPP03845_100693).
5) N(gamma)-Acetyldiaminobutyrate <=> Ectoine. N(gamma)-Acetyldiaminobutyrate <=> H2O + Ectoine (R06979, EC 4.2.1.108). Catalysed by L-ectoine synthase: ectC (KPP03845_100691).

[Assimilatory sulfate reduction, sulfate => H2S (module M00176, complete in this genome)]
1) Sulfate <=> Adenylyl sulfate. ATP + Sulfate <=> Diphosphate + Adenylyl sulfate (R00529, EC 2.7.7.4). Catalysed by sulfate adenylyltransferase subunit 1: cysNC (KPP03845_105754); sulfate adenylyltransferase subunit 2: cysD (KPP03845_105755).
2) Adenylyl sulfate <=> 3'-Phosphoadenylyl sulfate. ATP + Adenylyl sulfate <=> ADP + 3'-Phosphoadenylyl sulfate (R00509, EC 2.7.1.25). Catalysed by adenylylsulfate kinase: cysC (KPP03845_105756).
3) 3'-Phosphoadenylyl sulfate <=> Sulfite. Thioredoxin + 3'-Phosphoadenylyl sulfate <=> Thioredoxin disulfide + Sulfite + Adenosine 3',5'-bisphosphate (R02021, EC 1.8.4.8). Catalysed by phosphoadenosine phosphosulfate reductase: cysH (KPP03845_105757).
4) Sulfite <=> Hydrogen sulfide. Hydrogen sulfide + 6 Oxidized ferredoxin + 3 H2O <=> Sulfite + 6 Reduced ferredoxin + 6 H+ (R00859, EC 1.8.7.1). Catalysed by sulfite reductase (ferredoxin): sir (KPP03845_105759).

[Dissimilatory nitrate reduction, nitrate => ammonia (module M00530, complete in this genome)]
1) Nitrate <=> Nitrite. Nitrite + Acceptor + H2O <=> Nitrate + Reduced acceptor (R00798, EC 1.7.99.-). Catalysed by assimilatory nitrate reductase electron transfer subunit: nasD_1 (KPP03845_102655); nitrate reductase / nitrite oxidoreductase, alpha subunit: narG (KPP03845_104948); nitrate reductase / nitrite oxidoreductase, beta subunit: narH (KPP03845_104947); assimilatory nitrate reductase catalytic subunit: nasC_1 (KPP03845_102642), nasC_2 (KPP03845_103290); nitrate reductase gamma subunit: narX_3 (KPP03845_104945). Alternatively: Nitrate + Hydroquinone <=> Nitrite + Quinone + H2O (R09497, EC 1.7.5.1). Catalysed by nitrate reductase / nitrite oxidoreductase, alpha subunit: narG; nitrate reductase / nitrite oxidoreductase, beta subunit: narH; nitrate reductase gamma subunit: narX_3.
2) Nitrite <=> Ammonia. Ammonia + 3 NAD+ + 2 H2O <=> Nitrite + 3 NADH + 3 H+ (R00787, EC 1.7.1.15). Catalysed by nitrite reductase (NADH) large subunit: nasD_2 (KPP03845_102656), nasD_3 (KPP03845_103296); nitrite reductase (NADH) small subunit: nirD (KPP03845_102657).

[Phosphate acetyltransferase-acetate kinase pathway, acetyl-CoA => acetate (module M00579, complete in this genome)]
1) Acetyl-CoA <=> Acetyl phosphate. Acetyl-CoA + Orthophosphate <=> CoA + Acetyl phosphate (R00230, EC 2.3.1.8). Catalysed by phosphate acetyltransferase: pta (KPP03845_105154).
2) Acetyl phosphate <=> Acetate. ATP + Acetate <=> ADP + Acetyl phosphate (R00315, EC 2.7.2.1). Catalysed by acetate kinase: ackA (KPP03845_105153).

[CAM (Crassulacean acid metabolism), dark (module M00168, complete in this genome)]
1) Phosphoenolpyruvate + CO2 <=> Oxaloacetate. Orthophosphate + Oxaloacetate <=> H2O + Phosphoenolpyruvate + CO2 (R00345, EC 4.1.1.31). Catalysed by phosphoenolpyruvate carboxylase: ppc (KPP03845_103229).
2) Oxaloacetate <=> (S)-Malate. (S)-Malate + NAD+ <=> Oxaloacetate + NADH + H+ (R00342, EC 1.1.1.37). Catalysed by malate dehydrogenase: mdh (KPP03845_104612).

[Reductive citrate cycle (Arnon-Buchanan cycle) (module M00173, partly present)]
1) Acetyl-CoA <=> Pyruvate. 2 Reduced ferredoxin + Acetyl-CoA + CO2 + 2 H+ <=> 2 Oxidized ferredoxin + Pyruvate + CoA (R01196, EC 1.2.7.11). Catalysed by 2-oxoglutarate/2-oxoacid ferredoxin oxidoreductase subunit alpha: korA (KPP03845_104433); 2-oxoglutarate/2-oxoacid ferredoxin oxidoreductase subunit beta: korB (KPP03845_104432).
2) Pyruvate <=> Phosphoenolpyruvate. ATP + Pyruvate + H2O <=> AMP + Phosphoenolpyruvate + Orthophosphate (R00199, EC 2.7.9.2). Catalysed by pyruvate, water dikinase: ppsA_3 (KPP03845_101104). Alternatively: ATP + Pyruvate + Orthophosphate <=> AMP + Phosphoenolpyruvate + Diphosphate (R00206, EC 2.7.9.1). Catalysed by pyruvate, orthophosphate dikinase: ppdK_1 (KPP03845_102662).
3) Phosphoenolpyruvate <=> Oxaloacetate. Reaction R00345 (ppc), as in step 1 of module M00168.
4) Oxaloacetate <=> (S)-Malate. Reaction R00342 (mdh), as in step 2 of module M00168.
5) (S)-Malate <=> Fumarate. (S)-Malate <=> Fumarate + H2O (R01082, EC 4.2.1.2). Catalysed by fumarate hydratase, class I: fumB (KPP03845_104815); fumarate hydratase, class II: fumC (KPP03845_104810).
6) Fumarate <=> Succinate. Quinone + Succinate <=> Hydroquinone + Fumarate (R02164, EC 1.3.5.1). Catalysed by succinate dehydrogenase flavoprotein subunit: sdhA_1 (KPP03845_104638), sdhA_2 (KPP03845_104872), frdA (KPP03845_106329); succinate dehydrogenase iron-sulfur subunit: sdhB (KPP03845_104637), frdB_1 (KPP03845_104871), frdB_2 (KPP03845_106330); succinate dehydrogenase cytochrome b subunit: sdhC (KPP03845_104640), KPP03845_106328; succinate dehydrogenase membrane anchor subunit: KPP03845_104639.
7) Succinate <=> Succinyl-CoA. ATP + Succinate + CoA <=> ADP + Orthophosphate + Succinyl-CoA (R00405, EC 6.2.1.5). Catalysed by succinyl-CoA synthetase alpha subunit: sucD (KPP03845_104603); succinyl-CoA synthetase beta subunit: sucC (KPP03845_104602).
8) Succinyl-CoA <=> 2-Oxoglutarate. 2 Reduced ferredoxin + Succinyl-CoA + CO2 + 2 H+ <=> 2 Oxidized ferredoxin + 2-Oxoglutarate + CoA (R01197, EC 1.2.7.11, 1.2.7.3). Catalysed by 2-oxoglutarate/2-oxoacid ferredoxin oxidoreductase subunit alpha: korA; 2-oxoglutarate/2-oxoacid ferredoxin oxidoreductase subunit beta: korB.
9) 2-Oxoglutarate <=> Isocitrate. Isocitrate + NADP+ <=> 2-Oxoglutarate + CO2 + NADPH + H+ (R00267, EC 1.1.1.42). Catalysed by isocitrate dehydrogenase: icd (KPP03845_106176).
10) Isocitrate <=> cis-Aconitate. Isocitrate <=> cis-Aconitate + H2O (R01900, EC 4.2.1.3). Catalysed by aconitate hydratase: acnA (KPP03845_105671).
11) cis-Aconitate <=> Citrate. Citrate <=> cis-Aconitate + H2O (R01325, EC 4.2.1.3). Catalysed by aconitate hydratase: acnA.
12) Citrate <=> (3S)-Citryl-CoA. Reaction R01322. No gene is listed for this step.
13) (3S)-Citryl-CoA <=> Oxaloacetate + Acetyl-CoA. Reaction R00354. No gene is listed for this step.

[Reductive pentose phosphate cycle (Calvin cycle) (module M00165, partly present)]
1) CO2 + D-Ribulose 1,5-bisphosphate <=> 3-Phospho-D-glycerate. Reaction R00024. No gene is listed for this step.
2) 3-Phospho-D-glycerate <=> 3-Phospho-D-glyceroyl phosphate. ATP + 3-Phospho-D-glycerate <=> ADP + 3-Phospho-D-glyceroyl phosphate (R01512, EC 2.7.2.3). Catalysed by phosphoglycerate kinase: pgk (KPP03845_102155).
3) 3-Phospho-D-glyceroyl phosphate <=> D-Glyceraldehyde 3-phosphate. D-Glyceraldehyde 3-phosphate + Orthophosphate + NAD+ <=> 3-Phospho-D-glyceroyl phosphate + NADH + H+ (R01061, EC 1.2.1.12). Catalysed by glyceraldehyde 3-phosphate dehydrogenase (phosphorylating): gap2_1 (KPP03845_101357), gap2_2 (KPP03845_102156), gap2_3 (KPP03845_107135).
4) D-Glyceraldehyde 3-phosphate <=> Glycerone phosphate (R01015, EC 5.3.1.1). Catalysed by triosephosphate isomerase (TIM): tpiA (KPP03845_102154).
5) D-Glyceraldehyde 3-phosphate + Glycerone phosphate <=> D-Fructose 1,6-bisphosphate. D-Fructose 1,6-bisphosphate <=> Glycerone phosphate + D-Glyceraldehyde 3-phosphate (R01068, EC 4.1.2.13). Catalysed by fructose-bisphosphate aldolase, class II: kbaY (KPP03845_101115), fba (KPP03845_103684).
6) D-Fructose 1,6-bisphosphate <=> D-Fructose 6-phosphate. D-Fructose 1,6-bisphosphate + H2O <=> D-Fructose 6-phosphate + Orthophosphate (R00762, EC 3.1.3.11). Catalysed by fructose-1,6-bisphosphatase II: glpX (KPP03845_104818).
7) D-Fructose 6-phosphate + D-Glyceraldehyde 3-phosphate <=> D-Erythrose 4-phosphate + D-Xylulose 5-phosphate. Reaction R01067 (tkt, fas3, fas2_2), as in step 8 of module M00004.
8) D-Erythrose 4-phosphate + Glycerone phosphate <=> Sedoheptulose 1,7-bisphosphate. Sedoheptulose 1,7-bisphosphate <=> Glycerone phosphate + D-Erythrose 4-phosphate (R01829, EC 4.1.2.13). Catalysed by fructose-bisphosphate aldolase, class II: kbaY, fba.
9) From the product of step 7: D-Erythrose 4-phosphate + D-Fructose 6-phosphate <=> Sedoheptulose 7-phosphate + D-Glyceraldehyde 3-phosphate. Reaction R08575 (tal_1), as in step 7 of module M00004.
10) From the product of step 8: Sedoheptulose 1,7-bisphosphate <=> Sedoheptulose 7-phosphate. Reaction R01845. No gene is listed for this step.
11) Sedoheptulose 7-phosphate + D-Glyceraldehyde 3-phosphate <=> D-Ribose 5-phosphate + D-Xylulose 5-phosphate. Reaction R01641 (tkt, fas3, fas2_2), as in step 6 of module M00004.
12) D-Ribose 5-phosphate <=> D-Ribulose 5-phosphate. Reaction R01056 (rpiB), as in step 5 of module M00004.
13) From the product of step 11: D-Xylulose 5-phosphate <=> D-Ribulose 5-phosphate. Reaction R01529 (rpe), as in step 4 of module M00004.
14) D-Ribulose 5-phosphate <=> D-Ribulose 1,5-bisphosphate. Reaction R01523. No gene is listed for this step.

[Lysine degradation, bacteria, L-lysine => glutarate => succinate/acetyl-CoA (module M00957, partly present)]
1) L-Lysine <=> 5-Aminopentanamide. L-Lysine + Oxygen <=> 5-Aminopentanamide + CO2 + H2O (R00449, EC 1.13.12.2). Catalysed by lysine 2-monooxygenase: iaaM (KPP03845_101655).
2) 5-Aminopentanamide <=> 5-Aminopentanoate. 5-Aminopentanamide + H2O <=> 5-Aminopentanoate + Ammonia (R02273, EC 3.5.1.30). Catalysed by 5-aminopentanamidase: ramA (KPP03845_101656).
3) 5-Aminopentanoate <=> 5-Oxopentanoate. 5-Aminopentanoate + 2-Oxoglutarate <=> 5-Oxopentanoate + L-Glutamate (R02274, EC 2.6.1.48). Catalysed by 4-aminobutyrate aminotransferase / (S)-3-amino-2-methylpropionate transaminase / 5-aminovalerate transaminase: gabT_2 (KPP03845_105394).
4) 5-Oxopentanoate <=> Glutarate. 5-Oxopentanoate + NAD+ + H2O <=> Glutarate + NADH + H+ (R02401, EC 1.2.1.20). Catalysed by succinate-semialdehyde dehydrogenase / glutarate-semialdehyde dehydrogenase: gabD2_2 (KPP03845_104575).
5) Glutarate + 2-Oxoglutarate <=> (S)-2-Hydroxyglutarate + Succinate. Reaction R12216. No gene is listed for this step.
6) (S)-2-Hydroxyglutarate <=> 2-Oxoglutarate. (S)-2-Hydroxyglutarate + Quinone <=> 2-Oxoglutarate + Hydroquinone (R12217, EC 1.1.5.13). Catalysed by (S)-2-hydroxyglutarate dehydrogenase: lhgO (KPP03845_104062).
7) From the product of step 4: Glutarate <=> Glutaryl-CoA. Reaction R13035. No gene is listed for this step.
8) Glutaryl-CoA <=> Crotonoyl-CoA. Glutaryl-CoA + Electron-transferring flavoprotein <=> Crotonoyl-CoA + Reduced electron-transferring flavoprotein + CO2 (R02488, EC 1.3.8.6). Catalysed by glutaryl-CoA dehydrogenase: mmgC_2 (KPP03845_101983).
9) Crotonoyl-CoA <=> (S)-3-Hydroxybutanoyl-CoA. (S)-3-Hydroxybutanoyl-CoA <=> Crotonoyl-CoA + H2O (R03026, EC 4.2.1.17). Catalysed by enoyl-CoA hydratase: KPP03845_105186, echA8 (KPP03845_106584); 3-hydroxyacyl-CoA dehydrogenase / enoyl-CoA hydratase / 3-hydroxybutyryl-CoA epimerase: fadJ_2 (KPP03845_106106).
10) (S)-3-Hydroxybutanoyl-CoA <=> Acetoacetyl-CoA. (S)-3-Hydroxybutanoyl-CoA + NAD+ <=> Acetoacetyl-CoA + NADH + H+ (R01975, EC 1.1.1.35). Catalysed by 3-hydroxyacyl-CoA dehydrogenase / enoyl-CoA hydratase / 3-hydroxybutyryl-CoA epimerase: fadJ_2.
11) Acetoacetyl-CoA <=> Acetyl-CoA. 2 Acetyl-CoA <=> CoA + Acetoacetyl-CoA (R00238, EC 2.3.1.16, 2.3.1.9). Catalysed by acetyl-CoA C-acetyltransferase: KPP03845_101058, fadA5_1 (KPP03845_102241), fadA5_2 (KPP03845_102562), fadA_1 (KPP03845_103183), KPP03845_105132, fadA_2 (KPP03845_106105); acetyl-CoA acyltransferase: fadA5_1 (KPP03845_102241), fadA5_2 (KPP03845_102562), pcaF (KPP03845_102530), paaJ_1 (KPP03845_105685).

[Phenylacetate degradation, phenylaxetate => acetyl-CoA/succinyl-CoA (module M00878, partly present)]
1) Phenylacetic acid <=> Phenylacetyl-CoA. ATP + Phenylacetic acid + CoA <=> AMP + Diphosphate + Phenylacetyl-CoA (R02539, EC 6.2.1.30). Catalysed by phenylacetate-CoA ligase: paaK_1 (KPP03845_101063).
2) Phenylacetyl-CoA <=> 2-(1,2-Epoxy-1,2-dihydrophenyl)acetyl-CoA. Phenylacetyl-CoA + Oxygen + NADPH + H+ <=> 2-(1,2-Epoxy-1,2-dihydrophenyl)acetyl-CoA + H2O + NADP+ (R09838, EC 1.14.13.149). Catalysed by ring-1,2-phenylacetyl-CoA epoxidase subunit PaaA: paaA (KPP03845_103822); ring-1,2-phenylacetyl-CoA epoxidase subunit PaaB: paaB (KPP03845_103823); ring-1,2-phenylacetyl-CoA epoxidase subunit PaaC: paaC (KPP03845_103824); ring-1,2-phenylacetyl-CoA epoxidase subunit PaaD: paaD (KPP03845_103825); ring-1,2-phenylacetyl-CoA epoxidase subunit PaaE: paaE (KPP03845_103826).
3) 2-(1,2-Epoxy-1,2-dihydrophenyl)acetyl-CoA <=> 2-Oxepin-2(3H)-ylideneacetyl-CoA (R09837, EC 5.3.3.18). Catalysed by 2-(1,2-epoxy-1,2-dihydrophenyl)acetyl-CoA isomerase: KPP03845_103414, paaG (KPP03845_104904).
4) 2-Oxepin-2(3H)-ylideneacetyl-CoA <=> 3-Oxo-5,6-dehydrosuberyl-CoA semialdehyde. Reaction R09836. No gene is listed for this step.
5) 3-Oxo-5,6-dehydrosuberyl-CoA semialdehyde <=> 3-Oxo-5,6-dehydrosuberyl-CoA. Reaction R09820. No gene is listed for this step.
6) 3-Oxo-5,6-dehydrosuberyl-CoA <=> 5-Carboxy-2-pentenoyl-CoA. 3-Oxo-5,6-dehydrosuberyl-CoA + CoA <=> 5-Carboxy-2-pentenoyl-CoA + Acetyl-CoA (R09839, EC 2.3.1.223). Catalysed by 2-(1,2-epoxy-1,2-dihydrophenyl)acetyl-CoA isomerase: KPP03845_103414, paaG.
7) 5-Carboxy-2-pentenoyl-CoA <=> (3S)-3-Hydroxyadipyl-CoA. 5-Carboxy-2-pentenoyl-CoA + H2O <=> (3S)-3-Hydroxyadipyl-CoA (R06942, EC 4.2.1.17). Catalysed by enoyl-CoA hydratase: KPP03845_105186, echA8; 3-hydroxyacyl-CoA dehydrogenase / enoyl-CoA hydratase / 3-hydroxybutyryl-CoA epimerase: fadJ_2.
8) (3S)-3-Hydroxyadipyl-CoA <=> 3-Oxoadipyl-CoA. (3S)-3-Hydroxyadipyl-CoA + NAD+ <=> 3-Oxoadipyl-CoA + NADH + H+ (R06941, EC 1.1.1.157, 1.1.1.35). Catalysed by 3-hydroxybutyryl-CoA dehydrogenase: fadB2_1 (KPP03845_100346), fadB2_2 (KPP03845_101830), paaH (KPP03845_103817), KPP03845_105118, hbd (KPP03845_105980), fadB2_3 (KPP03845_106593); 3-hydroxyacyl-CoA dehydrogenase / enoyl-CoA hydratase / 3-hydroxybutyryl-CoA epimerase: fadJ_2.
9) 3-Oxoadipyl-CoA <=> Succinyl-CoA. Succinyl-CoA + Acetyl-CoA <=> CoA + 3-Oxoadipyl-CoA (R00829, EC 2.3.1.16). Catalysed by acetyl-CoA acyltransferase: fadA5_1, fadA5_2, pcaF, paaJ_1.

[F420 biosynthesis, archaea (module M00378, partly present)]
1) 5-Amino-6-(1-D-ribitylamino)uracil <=> 5-Amino-5-(4-hydroxybenzyl)-6-(D-ribitylimino)-5,6-dihydrouracil. 5-Amino-6-(1-D-ribitylamino)uracil + L-Tyrosine + S-Adenosyl-L-methionine <=> 5-Amino-5-(4-hydroxybenzyl)-6-(D-ribitylimino)-5,6-dihydrouracil + Iminoglycine + L-Methionine + 5'-Deoxyadenosine (R12161, EC 2.5.1.147). Catalysed by FO synthase: fbiC (KPP03845_103369).
2) 5-Amino-5-(4-hydroxybenzyl)-6-(D-ribitylimino)-5,6-dihydrouracil <=> 7,8-Didemethyl-8-hydroxy-5-deazariboflavin. 5-Amino-5-(4-hydroxybenzyl)-6-(D-ribitylimino)-5,6-dihydrouracil + S-Adenosyl-L-methionine <=> 7,8-Didemethyl-8-hydroxy-5-deazariboflavin + Ammonia + L-Methionine + 5'-Deoxyadenosine (R12162, EC 4.3.1.32). Catalysed by FO synthase: fbiC.
3) New starting compound: (2S)-2-Phospholactate <=> (2S)-Lactyl-2-diphospho-5'-guanosine. (2S)-2-Phospholactate + GTP <=> (2S)-Lactyl-2-diphospho-5'-guanosine + Diphosphate (R09397, EC 2.7.7.68). Catalysed by 2-phospho-L-lactate/phosphoenolpyruvate guanylyltransferase: cofC (KPP03845_105300).
4) (2S)-Lactyl-2-diphospho-5'-guanosine + 7,8-Didemethyl-8-hydroxy-5-deazariboflavin <=> Coenzyme F420-0. 7,8-Didemethyl-8-hydroxy-5-deazariboflavin + (2S)-Lactyl-2-diphospho-5'-guanosine <=> Coenzyme F420-0 + GMP (R09398, EC 2.7.8.28). Catalysed by LPPG:FO 2-phospho-L-lactate transferase: cofD (KPP03845_103147).
5) Coenzyme F420-0 <=> Coenzyme F420-1. Coenzyme F420-0 + GTP + L-Glutamate <=> Coenzyme F420-1 + GDP + Orthophosphate (R09399, EC 6.3.2.31). Catalysed by dehydro coenzyme F420 reductase / coenzyme F420-0:L-glutamate ligase / coenzyme F420-1:gamma-L-glutamate ligase: fbiB_1 (KPP03845_103148).
6) Coenzyme F420-1 <=> Coenzyme F420. Coenzyme F420-1 + GTP + L-Glutamate <=> Coenzyme F420 + GDP + Orthophosphate (R09400, EC 6.3.2.34). Catalysed by dehydro coenzyme F420 reductase / coenzyme F420-0:L-glutamate ligase / coenzyme F420-1:gamma-L-glutamate ligase: fbiB_1.

[Trans-cinnamate degradation, trans-cinnamate => acetyl-CoA (module M00545, partly present)]
1) trans-Cinnamate <=> cis-3-(3-Carboxyethenyl)-3,5-cyclohexadiene-1,2-diol. trans-Cinnamate + Oxygen + NADH + H+ <=> cis-3-(3-Carboxyethenyl)-3,5-cyclohexadiene-1,2-diol + NAD+ (R06783, EC 1.14.12.19). Catalysed by 3-phenylpropionate/trans-cinnamate dioxygenase ferredoxin reductase component: thcD_1 (KPP03845_102351), thcD_2 (KPP03845_102647); 3-phenylpropionate/trans-cinnamate dioxygenase ferredoxin component: hcaC (KPP03845_102134).
2) cis-3-(3-Carboxyethenyl)-3,5-cyclohexadiene-1,2-diol <=> trans-2,3-Dihydroxycinnamate. Reaction R06785. No gene is listed for this step.
3) From the substrate of step 1: trans-Cinnamate => trans-3-Hydroxycinnamate. Reaction R06781. No gene is listed for this step.
4) trans-3-Hydroxycinnamate <=> trans-2,3-Dihydroxycinnamate. trans-3-Hydroxycinnamate + Oxygen + NADH + H+ <=> trans-2,3-Dihydroxycinnamate + H2O + NAD+ (R06787, EC 1.14.13.127). Catalysed by 3-(3-hydroxy-phenyl)propionate hydroxylase: mhpA (KPP03845_105473).
5) trans-2,3-Dihydroxycinnamate <=> 2-Hydroxy-6-ketononatrienedioate. Reaction R06788. No gene is listed for this step.
6) 2-Hydroxy-6-ketononatrienedioate <=> 2-Hydroxy-2,4-pentadienoate. Reaction R06789. No gene is listed for this step.
7) 2-Hydroxy-2,4-pentadienoate <=> 4-Hydroxy-2-oxopentanoate. 2-Hydroxy-2,4-pentadienoate + H2O <=> 4-Hydroxy-2-oxopentanoate (R02601, EC 4.2.1.80). Catalysed by 2-keto-4-pentenoate hydratase: tesE (KPP03845_200127).
8) 4-Hydroxy-2-oxopentanoate <=> Acetaldehyde. Acetaldehyde + Pyruvate <=> 4-Hydroxy-2-oxopentanoate (R00750, EC 4.1.3.39). Catalysed by 4-hydroxy 2-oxovalerate aldolase: KPP03845_200129.
9) Acetaldehyde <=> Acetyl-CoA. Acetaldehyde + CoA + NAD+ <=> Acetyl-CoA + NADH + H+ (R00228, EC 1.2.1.10). Catalysed by acetaldehyde dehydrogenase / alcohol dehydrogenase: adhE (KPP03845_101969); acetaldehyde dehydrogenase: bphJ (KPP03845_200128).

[Semi-phosphorylative Entner-Doudoroff pathway, gluconate => glycerate-3P (module M00308, partly present)]
1) D-Gluconic acid <=> 2-Dehydro-3-deoxy-D-gluconate. Reaction R01538. No gene is listed for this step.
2) 2-Dehydro-3-deoxy-D-gluconate <=> 2-Dehydro-3-deoxy-6-phospho-D-gluconate. ATP + 2-Dehydro-3-deoxy-D-gluconate <=> ADP + 2-Dehydro-3-deoxy-6-phospho-D-gluconate (R01541, EC 2.7.1.45). Catalysed by 2-dehydro-3-deoxygluconokinase: kdgK (KPP03845_106726).
3) 2-Dehydro-3-deoxy-6-phospho-D-gluconate <=> D-Glyceraldehyde 3-phosphate + Pyruvate (R05605, EC 4.1.2.14). Catalysed by 2-dehydro-3-deoxyphosphogluconate aldolase / (4S)-4-hydroxy-2-oxoglutarate aldolase: kdgA (KPP03845_106725).
4) D-Glyceraldehyde 3-phosphate <=> 3-Phospho-D-glyceroyl phosphate. Reaction R01061 (gap2_1, gap2_2, gap2_3), as in step 3 of module M00165.
5) 3-Phospho-D-glyceroyl phosphate <=> 3-Phospho-D-glycerate. Reaction R01512 (pgk), as in step 2 of module M00165.

[Further reactions]
- Acetyl-CoA <=> Malonyl-CoA. ATP + Acetyl-CoA + HCO3- <=> ADP + Orthophosphate + Malonyl-CoA (R00742, EC 6.4.1.2). Catalysed by acetyl-CoA/propionyl-CoA/long-chain acyl-CoA carboxylase, biotin carboxylase, biotin carboxyl carrier protein: accC (KPP03845_104692).
- 3-Hydroxypropionyl-CoA <=> Propenoyl-CoA. 3-Hydroxypropionyl-CoA <=> Propenoyl-CoA + H2O (R03045, EC 4.2.1.17). Catalysed by enoyl-CoA hydratase: KPP03845_105186, echA8; 3-hydroxyacyl-CoA dehydrogenase / enoyl-CoA hydratase / 3-hydroxybutyryl-CoA epimerase: fadJ_2.
- Propanoyl-CoA <=> (S)-Methylmalonyl-CoA. ATP + Propanoyl-CoA + HCO3- <=> ADP + Orthophosphate + (S)-Methylmalonyl-CoA (R01859, EC 6.4.1.3). Catalysed by acetyl-CoA/propionyl-CoA/long-chain acyl-CoA carboxylase, biotin carboxylase, biotin carboxyl carrier protein: accC; propionyl-CoA/long-chain acyl-CoA carboxylase carboxyl transferase subunit: accD5 (KPP03845_104698); acyl-CoA carboxylase epsilon subunit: KPP03845_104697.
- (S)-Methylmalonyl-CoA <=> (R)-Methylmalonyl-CoA. (R)-Methylmalonyl-CoA <=> (S)-Methylmalonyl-CoA (R02765, EC 5.1.99.1). Catalysed by methylmalonyl-CoA/ethylmalonyl-CoA epimerase: KPP03845_105131.
- (R)-Methylmalonyl-CoA <=> Succinyl-CoA (R00833, EC 5.4.99.2). Catalysed by methylmalonyl-CoA mutase: mutB_1 (KPP03845_105612), mutA (KPP03845_105613); methylmalonyl-CoA mutase, N-terminal domain: scpA_3 (KPP03845_104645).
- (2S)-Ethylmalonyl-CoA <=> (2R)-Ethylmalonyl-CoA (R09979, EC 5.1.99.1). Catalysed by methylmalonyl-CoA/ethylmalonyl-CoA epimerase: KPP03845_105131.
- (2R)-Ethylmalonyl-CoA <=> (2S)-Methylsuccinyl-CoA (R09292, EC 5.4.99.63). Catalysed by ethylmalonyl-CoA mutase: mutB_2 (KPP03845_105977).
- Oxaloacetate + Acetyl-CoA <=> Citrate. Citrate + CoA <=> Acetyl-CoA + H2O + Oxaloacetate (R00351, EC 2.3.3.1). Catalysed by citrate synthase: gltA2 (KPP03845_102907), citA_1 (KPP03845_104302), citZ (KPP03845_105537), citA_2 (KPP03845_105538).
- Isocitrate <=> Oxalosuccinate. Isocitrate + NADP+ <=> Oxalosuccinate + NADPH + H+ (R01899, EC 1.1.1.42). Catalysed by isocitrate dehydrogenase: icd.
- Oxalosuccinate <=> 2-Oxoglutarate. Oxalosuccinate <=> 2-Oxoglutarate + CO2 (R00268, EC 1.1.1.42). Catalysed by isocitrate dehydrogenase: icd.
- 2-Oxoglutarate <=> L-Glutamate. L-Glutamate + NADP+ + H2O <=> 2-Oxoglutarate + Ammonia + NADPH + H+ (R00248, EC 1.4.1.13, 1.4.1.4). Catalysed by glutamate dehydrogenase (NADP+): gdh (KPP03845_300014); glutamate synthase (NADPH) large chain: gltB_1 (KPP03845_102260); glutamate synthase (NADPH) small chain: gltD_1 (KPP03845_102259), gltD_2 (KPP03845_107058).
- L-Glutamate <=> L-threo-3-Methylaspartate. L-threo-3-Methylaspartate <=> L-Glutamate (R00262, EC 5.4.99.1). Catalysed by methylaspartate mutase sigma subunit: glmS_4 (KPP03845_104839), glmS_5 (KPP03845_105815); methylaspartate mutase epsilon subunit: glmE_1 (KPP03845_104838), glmE_2 (KPP03845_105814).
- Glycine <=> L-Serine. 5,10-Methylenetetrahydrofolate + Glycine + H2O <=> Tetrahydrofolate + L-Serine (R00945, EC 2.1.2.1). Catalysed by glycine hydroxymethyltransferase: glyA_1 (KPP03845_104623), glyA_2 (KPP03845_105101), glyA2 (KPP03845_105203).
- D-Glycerate <=> 2-Phospho-D-glycerate. D-Glycerate + ATP <=> 2-Phospho-D-glycerate + ADP (R08572, EC 2.7.1.165). Catalysed by glycerate 2-kinase: garK (KPP03845_105960).
- 2-Phospho-D-glycerate <=> Phosphoenolpyruvate. 2-Phospho-D-glycerate <=> Phosphoenolpyruvate + H2O (R00658, EC 4.2.1.11). Catalysed by enolase 1/2/3: eno (KPP03845_103196).
- p-Tolualdehyde <=> Toluate. p-Tolualdehyde + NADP+ + H2O <=> Toluate + NADPH + H+ (R05289, EC 1.2.1.28). Catalysed by benzaldehyde dehydrogenase (NAD): xylC (KPP03845_106351).
- 2-Methylbenzaldehyde <=> o-Toluate. 2-Methylbenzaldehyde + NADP+ + H2O <=> o-Toluate + NADPH + H+ (R05663, EC 1.2.1.28). Catalysed by benzaldehyde dehydrogenase (NAD): xylC.
- 3-Methylbenzaldehyde <=> m-Methylbenzoate. 3-Methylbenzaldehyde + NADP+ + H2O <=> m-Methylbenzoate + NADPH + H+ (R05664, EC 1.2.1.28). Catalysed by benzaldehyde dehydrogenase (NAD): xylC.
- Acetate <=> Acetyl-CoA. ATP + Acetate + CoA <=> AMP + Diphosphate + Acetyl-CoA (R00235, EC 6.2.1.1). Catalysed by acetyl-CoA synthetase: acsA_2 (KPP03845_103588), acsA_3 (KPP03845_105880).
- 10-Formyltetrahydrofolate <=> 5,10-Methenyltetrahydrofolate. 5,10-Methenyltetrahydrofolate + H2O <=> 10-Formyltetrahydrofolate + H+ (R01655, EC 3.5.4.9). Catalysed by methylenetetrahydrofolate dehydrogenase (NADP+) / methenyltetrahydrofolate cyclohydrolase: folD_1 (KPP03845_104610), folD_2 (KPP03845_106008).
- 5,10-Methenyltetrahydrofolate <=> 5,10-Methylenetetrahydrofolate. 5,10-Methylenetetrahydrofolate + NADP+ <=> 5,10-Methenyltetrahydrofolate + NADPH (R01220, EC 1.5.1.5). Catalysed by methylenetetrahydrofolate dehydrogenase (NADP+) / methenyltetrahydrofolate cyclohydrolase: folD_1, folD_2.
- 5,10-Methylenetetrahydrofolate <=> 5-Methyltetrahydrofolate. 5-Methyltetrahydrofolate + NAD+ <=> 5,10-Methylenetetrahydrofolate + NADH + H+ (R07168, EC 1.5.1.54). Catalysed by methylenetetrahydrofolate reductase (NADH): metF (KPP03845_102348), metF (KPP03845_300058).
- Maleic acid <=> Fumarate (R01087, EC 5.2.1.1). Catalysed by maleate isomerase: maiA (KPP03845_106491).
- (2R)-O-Phospho-3-sulfolactate <=> (2R)-3-Sulfolactate. (2R)-O-Phospho-3-sulfolactate + H2O <=> (2R)-3-Sulfolactate + Orthophosphate (R05789, EC 3.1.3.71). Catalysed by 2-phosphosulfolactate phosphatase: comB (KPP03845_107284).
- (2R)-3-Sulfolactate <=> 3-Sulfopyruvate. (2R)-3-Sulfolactate + NAD+ <=> 3-Sulfopyruvate + NADH + H+ (R07136, EC 1.1.1.37). Catalysed by malate dehydrogenase: mdh.
- L-Ribulose 5-phosphate <=> D-Xylulose 5-phosphate (R05850, EC 5.1.3.4). Catalysed by L-ribulose-5-phosphate 4-epimerase: otnC (KPP03845_200182).
- 3-Oxopropanoate <=> Acetyl-CoA. 3-Oxopropanoate + CoA + NAD+ <=> Acetyl-CoA + CO2 + NADH + H+ (R00705, EC 1.2.1.18, 1.2.1.27). Catalysed by malonate-semialdehyde dehydrogenase (acetylating) / methylmalonate-semialdehyde dehydrogenase: bauC_1 (KPP03845_102897), bauC_2 (KPP03845_106588).
- 3-Oxopropanoate <=> Acetyl-CoA. 3-Oxopropanoate + CoA + NADP+ <=> Acetyl-CoA + CO2 + NADPH + H+ (R00706, EC 1.2.1.18). Catalysed by malonate-semialdehyde dehydrogenase (acetylating) / methylmalonate-semialdehyde dehydrogenase: bauC_1, bauC_2.
- D-Fructose 6-phosphate <=> D-Fructose 1,6-bisphosphate. ATP + D-Fructose 6-phosphate <=> ADP + D-Fructose 1,6-bisphosphate (R00756, EC 2.7.1.11). Catalysed by ATP-dependent phosphofructokinase / diphosphate-dependent phosphofructokinase: pfkA2_1 (KPP03845_101452), pfp (KPP03845_102367), pfkA2_2 (KPP03845_105155).
- Benzaldehyde <=> Benzoate. Benzaldehyde + NAD+ + H2O <=> Benzoate + NADH + H+ (R01419, EC 1.2.1.28). Catalysed by benzaldehyde dehydrogenase (NAD): xylC.
- Thiosulfate <=> Tetrathionate. 2 Thiosulfate + Decylubiquinone <=> Tetrathionate + Decylubiquinol (R07177, EC 1.8.5.2). Catalysed by thiosulfate dehydrogenase (quinone) large subunit: KPP03845_103411, KPP03845_104583.
- (Z)-But-2-ene-1,2,3-tricarboxylate <=> (2S,3R)-3-Hydroxybutane-1,2,3-tricarboxylate. (2S,3R)-3-Hydroxybutane-1,2,3-tricarboxylate <=> (Z)-But-2-ene-1,2,3-tricarboxylate + H2O (R04425, EC 4.2.1.99). Catalysed by aconitate hydratase A / 2-methylisocitrate dehydratase: acnA.
- Acetaldehyde <=> Acetate. Acetaldehyde + NAD+ + H2O <=> Acetate + NADH + H+ (R00710, EC 1.2.1.3). Catalysed by aldehyde dehydrogenase (NAD+): puuC (KPP03845_101681), ald_1 (KPP03845_101937), geoB (KPP03845_102554), yfmT (KPP03845_103539), aldA (KPP03845_104679).
- Acetate <=> Acetyl-CoA. ATP + Acetate + CoA <=> ADP + Acetyl-CoA + Orthophosphate (R00229, EC 6.2.1.13). Catalysed by acetate---CoA ligase (ADP-forming): pat_1 (KPP03845_100349), pka (KPP03845_103413).
- Acetaldehyde <=> Acetate. Acetaldehyde + NADP+ + H2O <=> Acetate + NADPH + H+ (R00711, EC 1.2.1.-). Catalysed by aldehyde dehydrogenase: KPP03845_101289.
- Glycolate <=> Glyoxylate. Glycolate + Oxygen <=> Glyoxylate + Hydrogen peroxide (R00475, EC 1.1.3.15). Catalysed by glycolate dehydrogenase FAD-linked subunit: KPP03845_103049, KPP03845_106933.
- Glycolate <=> Glyoxylate. Glycolate + Acceptor <=> Glyoxylate + Reduced acceptor (R00476, EC 1.1.99.14). Catalysed by glycolate dehydrogenase FAD-linked subunit: KPP03845_103049, KPP03845_106933.
- Fumarate + Acetoacetate <=> 4-Fumarylacetoacetate. Acetoacetate + Fumarate <=> 4-Fumarylacetoacetate + H2O (R01364, EC 3.7.1.2). Catalysed by fumarylacetoacetase: KPP03845_104417.
- (S)-Malate <=> Glyoxylate. (S)-Malate + CoA <=> Acetyl-CoA + H2O + Glyoxylate (R00472, EC 2.3.3.9). Catalysed by malate synthase: aceB_1 (KPP03845_105900), aceB_2 (KPP03845_106592).
- Pyruvate <=> Phosphoenolpyruvate. ATP + Pyruvate <=> ADP + Phosphoenolpyruvate (R00200, EC 2.7.1.40). Catalysed by pyruvate kinase: pyk_1 (KPP03845_102216), pyk_2 (KPP03845_105152).
- Phosphoenolpyruvate <=> Enolpyruvoyl-2-diphospho-5'-guanosine. Phosphoenolpyruvate + GTP <=> Enolpyruvoyl-2-diphospho-5'-guanosine + Diphosphate (R12646, EC 2.7.7.105). Catalysed by 2-phospho-L-lactate/phosphoenolpyruvate guanylyltransferase: cofC.
- Enolpyruvoyl-2-diphospho-5'-guanosine + 7,8-Didemethyl-8-hydroxy-5-deazariboflavin <=> Dehydro coenzyme F420-0. Enolpyruvoyl-2-diphospho-5'-guanosine + 7,8-Didemethyl-8-hydroxy-5-deazariboflavin <=> GMP + Dehydro coenzyme F420-0 (R12648, EC 2.7.8.28). Catalysed by LPPG:FO 2-phospho-L-lactate transferase: cofD.
- Dehydro coenzyme F420-0 <=> Coenzyme F420-0. Coenzyme F420-0 + FMN <=> Dehydro coenzyme F420-0 + Reduced FMN (R12720, EC 1.3.8.17). Catalysed by dehydro coenzyme F420 reductase / coenzyme F420-0:L-glutamate ligase / coenzyme F420-1:gamma-L-glutamate ligase: fbiB_1.
- Pyruvate <=> Acetyl-CoA. Pyruvate + CoA + NAD+ <=> Acetyl-CoA + CO2 + NADH + H+ (R00209, EC 1.2.1.104). Catalysed by pyruvate dehydrogenase E1 component: aceE_1 (KPP03845_102429), aceE_2 (KPP03845_102594); dihydrolipoyl dehydrogenase: pdhD (KPP03845_102426); pyruvate dehydrogenase E2 component (dihydrolipoyllysine-residue acetyltransferase): dlaT (KPP03845_102427).
- Pyruvate <=> Acetyl-CoA. Acetyl-CoA + Formate <=> CoA + Pyruvate (R00212, EC 2.3.1.54). Catalysed by formate C-acetyltransferase: pflB (KPP03845_103293).
- Succinate semialdehyde <=> Succinate. Succinate semialdehyde + NAD+ + H2O <=> Succinate + NADH + H+ (R00713, EC 1.2.1.16). Catalysed by succinate-semialdehyde dehydrogenase / glutarate-semialdehyde dehydrogenase: gabD2_2.
- Succinate semialdehyde <=> Succinate. Succinate semialdehyde + NADP+ + H2O <=> Succinate + NADPH + H+ (R00714, EC 1.2.1.16, 1.2.1.79). Catalysed by succinate-semialdehyde dehydrogenase / glutarate-semialdehyde dehydrogenase: gabD2_2.
- (S)-3-Hydroxybutanoyl-CoA <=> Acetoacetyl-CoA. (S)-3-Hydroxybutanoyl-CoA + NADP+ <=> Acetoacetyl-CoA + NADPH + H+ (R01976, EC 1.1.1.157). Catalysed by 3-hydroxybutyryl-CoA dehydrogenase: fadB2_1, fadB2_2, paaH, KPP03845_105118, hbd, fadB2_3.
- Oxaloacetate <=> Phosphoenolpyruvate. GTP + Oxaloacetate <=> GDP + Phosphoenolpyruvate + CO2 (R00431, EC 4.1.1.32). Catalysed by phosphoenolpyruvate carboxykinase (GTP): pckG (KPP03845_104738).
- Oxaloacetate <=> Phosphoenolpyruvate. ITP + Oxaloacetate <=> IDP + Phosphoenolpyruvate + CO2 (R00726, EC 4.1.1.32). Catalysed by phosphoenolpyruvate carboxykinase (GTP): pckG.
- Adipate semialdehyde <=> Adipate. Adipate semialdehyde + NADP+ + H2O <=> Adipate + NADPH + H+ (R05099, EC 1.2.1.4). Catalysed by NADP-dependent aldehyde dehydrogenase: aldH (KPP03845_102113).
- L-Glutamate <=> L-Glutamine. 2 L-Glutamate + NADP+ <=> L-Glutamine + 2-Oxoglutarate + NADPH + H+ (R00114, EC 1.4.1.13). Catalysed by glutamate synthase (NADPH) large chain: gltB_1; glutamate synthase (NADPH) small chain: gltD_1, gltD_2.
- L-Glutamate <=> 2-Oxoglutarate. L-Glutamate + NAD+ + H2O <=> 2-Oxoglutarate + Ammonia + NADH + H+ (R00243, EC 1.4.1.2). Catalysed by glutamate dehydrogenase: gdhB (KPP03845_103106).
